filtered-Reactions.tbl (DriesClose/Validation-PaRMMoSaHN): pyruvate fermentation to (S)-acetoin
Organism: an organism or community that the file does not name
7 reactions and 2 genes.

1. pyruvate:pyruvate acetaldehydetransferase (decarboxylating), EC 2.2.1.6, 4.1.3.18
   H+ + 2 Pyruvate -> CO2 + ALCTT  (cytosol)
   Genes: BCPNCO_16165 or BCPNCO_18665

2. 2-Acetolactate pyruvate-lyase (carboxylating), EC 2.2.1.6, 4.1.3.18
   ALCTT + TPP <-> Pyruvate + 2-Hydroxyethyl-ThPP  (cytosol)
   Genes: BCPNCO_16165 or BCPNCO_18665

3. pyruvate:thiamin diphosphate acetaldehydetransferase (decarboxylating), EC 2.2.1.6, 4.1.3.18
   H+ + Pyruvate + TPP -> CO2 + 2-Hydroxyethyl-ThPP  (cytosol)
   Genes: BCPNCO_16165 or BCPNCO_18665

4. (S)-2-Aceto-2-hydroxybutanoate pyruvate-lyase (carboxylating), EC 2.2.1.6, 4.1.3.18
   2-Hydroxyethyl-ThPP + 2-Oxobutyrate <-> TPP + 2-Aceto-2-hydroxybutanoate  (cytosol)
   Genes: BCPNCO_16165 or BCPNCO_18665

5. (S)-2-Acetolactate pyruvate-lyase (carboxylating), EC 2.2.1.6, 4.1.3.18
   TPP + (2S)-2-hydroxy-2-methyl-3-oxobutanoate <-> Pyruvate + 2-Hydroxyethyl-ThPP  (cytosol)
   Genes: BCPNCO_16165 or BCPNCO_18665

6. pyruvate:2-oxobutanoate acetaldehydetransferase (decarboxylating), EC 2.2.1.6, 4.1.3.18
   H+ + Pyruvate + 2-Oxobutyrate -> CO2 + 2-Aceto-2-hydroxybutanoate  (cytosol)
   Genes: BCPNCO_16165 or BCPNCO_18665

7. pyruvate:pyruvate acetaldehydetransferase (decarboxylating), EC 2.2.1.6, 4.1.3.18
   H+ + 2 Pyruvate -> CO2 + (2S)-2-hydroxy-2-methyl-3-oxobutanoate  (cytosol)
   Genes: BCPNCO_16165 or BCPNCO_18665